output_orthofinder_from_UTI89 (PaulineGHG/aucomana): benzimidazolyl adenosylcobamide biosynthesis from adenosylcobinamide-GDP
Organism: an organism or community that the file does not name
3 reactions and 4 genes.

- β-nicotinate D-ribonucleotide + benzimidazole -> benzimidazole ribotide phosphate + nicotinate + H+ in the cytosol. CobT, subunit of dimethylbenzimidazole phosphoribosyltransferase, encoded by (LF82_0336) or (LF82_2726).
- adenosylcobinamide-GDP + benzimidazole ribotide phosphate -> Coα-[α-(benzimidazolyl)]-Coβ-adenosylcobamide 5'-phosphate + GMP + H+ in the cytosol. cobalamin 5'-phosphate synthase / cobalamin synthase, encoded by LF82_0335.
- Coα-[α-(benzimidazolyl)]-Coβ-adenosylcobamide 5'-phosphate + H2O -> Coα-[α-(benzimidazolyl)]-Coβ-adenosylcobamide + phosphate in the cytosol. alpha-ribazole-5'-phosphate phosphatase, encoded by LF82_0334.